Fatty acid oxidation in Homo sapiens (part 4 of 4)
Subsystem of Generic genome-scale metabolic model of Homo sapiens (vttresearch/Comp2GPR), a genome-scale metabolic model of Homo sapiens. It holds 599 reactions and 107 genes.
The model file names no subsystems; reactions are grouped by the subsystem or pathway that their identifiers have in BiGG, VMH, KEGG or MetaCyc, so a group may be only a fragment of its pathway.

reaction | equation | compartment | EC | gene rule | PMID
Transport of Decanoate (N-C10:0) into the E.R. by Diffusion | decanoic acid [cytosol] <=> decanoic acid [endoplasmic reticulum] | several | - | - | 20086080, 16829065, 19801636, 10446294
Fatty Acid Omega Oxidation (Mc10->W-Ohmc10), Endoplasmatic Reticulum | decanoic acid + H+ + NADPH + O2 => H2O + NADP+ + 10-hydroxydecanoic acid | endoplasmic reticulum | 1.14.14.- | CYP4F2 and CYP4F3 | 8596483
Transport of W-Hydroxydecanoic Acid by Diffusion | 10-hydroxydecanoic acid [endoplasmic reticulum] <=> 10-hydroxydecanoic acid [cytosol] | several | - | - | 10331655, 11478366
Fatty Acid Omega Oxidation (W-Ohmc10->Dc10) | H2O + 2 NAD+ + 10-hydroxydecanoic acid => 3 H+ + 2 NADH + sebacic acid | cytosol | - | ALDH3A2 and ADH5 | -
Activation of Sebacic Acidd | ATP + CoA + sebacic acid => AMP + PPi + sebacoyl-CoA | cytosol | - | - | 16103133
Transport of Sebacic Acid into Cytosol (Diffusion) | sebacic acid [peroxisome] <=> sebacic acid [cytosol] | several | - | - | 20086080, 16829065, 19801636, 10446294
Absorption Or Uptake of 13-Docosenoic Acid into Cells | ATP [cytosol] + cis-erucic acid [extracellular] + CoA [cytosol] => AMP [cytosol] + PPi [cytosol] + 13-docosenoyl-CoA [cytosol] | several | - | SLC27A5 or SLC27A6 or SLC27A1 or SLC27A2 or SLC27A3 or SLC27A4 | 16868315, 17901542, 16357361, 17495600
Transport of Docosanoic Acid by Diffusion | behenic acid [cytosol] <=> behenic acid [endoplasmic reticulum] | several | - | - | 10331655, 11478365
long-chain-fatty-acid-CoA ligase (behenic acid) | ATP + behenic acid + CoA => AMP + docosanoyl-CoA + PPi | endoplasmic reticulum | 6.2.1.3 | ACSL4 or ACSBG1 or ACSL3 or ACSBG2 or SLC27A2 or ACSL1 or ACSL6 or ACSL5 | -
Fatty Acid Omega Oxidation by Hydroxylases (C22->C22Dc), Endoplasmatic Reticulum | behenic acid + 2 H+ + 3 NADPH + 3 O2 => 4 H2O + 3 NADP+ + docosanedioic acid | endoplasmic reticulum | 1.14.14.- | CYP4F2 and CYP4F3 | 15716582, 19783438
Transport of Docosanedioic Acid by Diffusion | docosanedioic acid [endoplasmic reticulum] <=> docosanedioic acid [cytosol] | several | - | - | 10331655, 11478366
Excretion of Docosanedioic Acid | docosanedioic acid [cytosol] <=> docosanedioic acid [extracellular] | several | - | - | 15716582
Fatty Acid Omega Oxidation (C22->W-Ohc22), Endoplasmatic Reticulum | behenic acid + NADPH + O2 => H2O + NADP+ + 22-hydroxydocosanoic acid | endoplasmic reticulum | 1.14.14.- | CYP4F2 and CYP4F3 | 15716582, 19783438
Transport of W-Hydroxydocosanoic Acid by Diffusion | 22-hydroxydocosanoic acid [endoplasmic reticulum] <=> 22-hydroxydocosanoic acid [cytosol] | several | - | - | 10331655, 11478366
Fatty Acid Omega Oxidation (W-Ohc22->C22Dc) | H2O + 2 NAD+ + 22-hydroxydocosanoic acid => 2 H+ + 2 NADH + docosanedioic acid | cytosol | - | ALDH3A2 and ADH5 | 15716582
Fatty Acid Beta Oxidation (C10:1->C8:0), Peroxisomal | (2E)-decenoyl-CoA + CoA + H2O + NAD+ => acetyl-CoA + H+ + NADH + octanoyl-CoA | peroxisome | - | ACAA1 and HADHA | 20558530
Fatty Acid Beta Oxidation (C8->C6), Peroxisomal | CoA + FAD + H2O + NAD+ + octanoyl-CoA => acetyl-CoA + FADH2 + H+ + hexanoyl-CoA + NADH | peroxisome | - | ACAA1 and HADHA | 11411544
Fatty Acid Beta Xoidation (C12:1->C10), Peroxisomal | (2E)-dodecenoyl-CoA + CoA + H2O + NAD+ => acetyl-CoA + decanoyl-CoA + H+ + NADH | peroxisome | - | ACAA1 and HADHA | 10709653, 11296696, 11330072, 16766224
Fatty Acid Beta Oxidation (C10->C8), Peroxisomal | CoA + decanoyl-CoA + FAD + H2O + NAD+ => acetyl-CoA + FADH2 + H+ + NADH + octanoyl-CoA | peroxisome | - | ACAA1 and HADHA | 11411544
Fatty Acid Beta Oxidation (C16->C14), Peroxisomal | CoA + FAD + H2O + NAD+ + palmitoyl-CoA => acetyl-CoA + FADH2 + H+ + myristoyl-CoA + NADH | peroxisome | - | ACAA1 and HADHA | 11411544, 7876265
Fatty Acid Beta Oxidation (C14->C12), Peroxisomal | CoA + FAD + H2O + myristoyl-CoA + NAD+ => acetyl-CoA + FADH2 + H+ + lauroyl-CoA + NADH | peroxisome | - | ACAA1 and HADHA | 11411544
Fatty Acid Beta Oxidation (C12->C10), Peroxisomal | CoA + FAD + H2O + lauroyl-CoA + NAD+ => acetyl-CoA + decanoyl-CoA + FADH2 + H+ + NADH | peroxisome | - | ACAA1 and HADHA | 11411544
Fatty Acid Omega Oxidation (C16->W-Ohc16), Endoplasmatic Reticulum | H+ + NADPH + O2 + palmitate => 16-hydroxyhexadecanoic acid + H2O + NADP+ | endoplasmic reticulum | 1.14.14.- | CYP4F2 and CYP4F3 | 4703570, 9827430, 15060085
Transport of W-Hydroxypalmitic Acid by Diffusion | 16-hydroxyhexadecanoic acid [endoplasmic reticulum] <=> 16-hydroxyhexadecanoic acid [cytosol] | several | - | - | 10331655, 11478366
Fatty Acid Omega Oxidation (W-Ohc16->C16Dc) | 16-hydroxyhexadecanoic acid + H2O + 2 NAD+ => 3 H+ + 2 NADH + Hexadecanediocacid | cytosol | - | ALDH3A2 and ADH5 | 15060085, 4062873
Transport of Hexadecanedioc Acid by Diffusion | Hexadecanediocacid [cytosol] <=> Hexadecanediocacid [endoplasmic reticulum] | several | - | - | 10331655, 11478366
Fatty Acid Activation (C16Dc), Endoplasmatic Reticulum | ATP + CoA + Hexadecanediocacid => AMP + PPi + hexadecanedioyl-CoA | endoplasmic reticulum | 6.2.1.3 | ACSL5 | 15060085, 4062873
Transport of Hexadecanedioyl Coa | hexadecanedioyl-CoA [endoplasmic reticulum] <=> hexadecanedioyl-CoA [cytosol] | several | - | DBI | 20511713, 11859412, 16908521, 8001684
Transport of Hexadecanedioyl Coa | hexadecanedioyl-CoA [endoplasmic reticulum] => hexadecanedioyl-CoA [peroxisome] | several | - | DBI | 20511713, 11859412, 16908521, 8001684
Fatty Acid Beta Oxidation (C16Dc->C14Dc), Peroxisomal | CoA + FAD + H2O + NAD+ + hexadecanedioyl-CoA => acetyl-CoA + FADH2 + H+ + NADH + tetradecanedioyl-CoA | peroxisome | - | ACAA1 and HADHA | 15060085, 9827430
Fatty Acid Beta Oxidation (C14Dc->C12Dc), Peroxisomal | CoA + FAD + H2O + NAD+ + tetradecanedioyl-CoA => acetyl-CoA + FADH2 + H+ + NADH + dodecanedioyl-CoA | peroxisome | - | ACAA1 and HADHA | 15060085, 9827430, 12651823
Thioesterification of dodecanedioyl-CoA for Release into Cytosol | H2O + dodecanedioyl-CoA => CoA + H+ + dodecanedioic acid | peroxisome | 3.1.2.- | ACOT8 | 15007068, 18538142, 16141203
Transport of dodecanedioic acid by Diffusion | dodecanedioic acid [peroxisome] <=> dodecanedioic acid [cytosol] | several | - | - | 20086080, 16829065, 19801636, 10446294
Activation of dodecanedioic acid | ATP + CoA + dodecanedioic acid => AMP + PPi + dodecanedioyl-CoA | cytosol | - | - | 16103133
Fatty Acid Beta Oxidation (C12Dc->C10Dc), Peroxisomal | CoA + FAD + H2O + NAD+ + dodecanedioyl-CoA => acetyl-CoA + FADH2 + H+ + NADH + sebacoyl-CoA | peroxisome | - | ACAA1 and HADHA | 15060085, 9827430, 20543534
Fatty Acid Beta Oxidation (C10Dc->C8Dc) | CoA + FAD + H2O + NAD+ + sebacoyl-CoA => acetyl-CoA + FADH2 + H+ + NADH + suberyl-CoA | peroxisome | - | ACAA1 and HADHA | 15060085, 9827430
Fatty Acid Beta Oxidation (C8Dc->C6Dc), Peroxisomal | CoA + FAD + H2O + NAD+ + suberyl-CoA => acetyl-CoA + FADH2 + H+ + NADH + adipoyl-CoA | peroxisome | - | ACAA1 and HADHA | 15060085, 9827430
Production of Adipoyl Carnitine | L-carnitine + adipoyl-CoA <=> CoA + Adipoyl Carnitine | peroxisome | 2.3.1.137 | CROT | 15060085, 18264800, 20560540
Thioesterification of adipoyl-CoA for Release into Cytosol | H2O + adipoyl-CoA => CoA + H+ + adipic acid | peroxisome | 3.1.2.- | ACOT8 | 15007068, 18538142, 16141203
Transport into Cytosol (Diffusion) | adipic acid [peroxisome] <=> adipic acid [cytosol] | several | - | - | 20086080, 16829065, 19801636, 10446294
Activation of adipic acid for Formation of Adipoyl Carnitine | ATP + CoA + adipic acid => AMP + PPi + adipoyl-CoA | cytosol | - | - | 16103133
Fatty Acid Beta Oxidation (C6Dc->C4Dc), Peroxisomal | CoA + FAD + H2O + NAD+ + adipoyl-CoA => acetyl-CoA + FADH2 + H+ + NADH + succinyl-CoA | peroxisome | - | ACAA1 and HADHA | 15060085, 9827430
Production of Succinyl Carnitine | L-carnitine + succinyl-CoA <=> CoA + Succinyl Carnitine | peroxisome | 2.3.1.137 | CROT | 15060085, 18264800, 20560540
thioesterification of succinyl-CoA for release into cytosol | H2O + succinyl-CoA => CoA + H+ + succinate | peroxisome | 3.1.2.- | ACOT8 or ACOT4 | 15007068, 18538142, 16141203
Formation of 3-Hydroxy-Adipoyl Coa | FAD + H2O + adipoyl-CoA => FADH2 + 3-hydroxy-adipoyl-CoA | peroxisome | 1.3.3.6, 4.2.1.17 | (EHHADH and ACOX1) or (ECH1 and ACOX1) | 2739576
Formation of 3-Hydroxy-Adipate | H2O + 3-hydroxy-adipoyl-CoA => CoA + H+ + 3-Hydroxy-Adipate | peroxisome | - | - | 2739576
Thioesterification of suberyl-CoA for Release into Cytosol | H2O + suberyl-CoA => CoA + H+ + suberic acid | peroxisome | 3.1.2.- | ACOT8 | 15007068, 18538142, 16141203
Transport of suberic acid into Cytosol (Diffusion) | suberic acid [peroxisome] <=> suberic acid [cytosol] | several | - | - | 20086080, 16829065, 19801636, 10446294
Activation of suberic acid for Formation of Suberyl Carnitine | ATP + CoA + suberic acid => AMP + PPi + suberyl-CoA | cytosol | - | - | 16103133
Production of Suberyl Carnitine | L-carnitine + suberyl-CoA <=> CoA + Suberyl Carnitine | peroxisome | 2.3.1.137 | CROT | 15060085, 18264800, 20560540
Formation of 3-Hydoxy-Suberyl Coa | FAD + H2O + suberyl-CoA => FADH2 + 3-hydoxy-suberyl-CoA | peroxisome | 1.3.3.6, 4.2.1.17 | (ACOX1 or ACOX3) and (EHHADH or HSD17B4) | -
Formation of 3-hydoxy-suberic acid | H2O + 3-hydoxy-suberyl-CoA => CoA + H+ + 3-hydoxy-suberic acid | peroxisome | - | - | -
Production of Sebacoyl Carnitine | L-carnitine + sebacoyl-CoA <=> CoA + Sebacoyl Carnitine | peroxisome | 2.3.1.137 | CROT | 15060085, 18264800, 20560540
Thioesterification of Sebacoylcoa for Release into Cytosol | H2O + sebacoyl-CoA => CoA + H+ + sebacic acid | peroxisome | 3.1.2.- | ACOT8 | 15007068, 18538142, 16141203
Formation of 3-Hydroxy-Sebacoyl Coa | FAD + H2O + sebacoyl-CoA => FADH2 + 3-hydroxy-sebacoyl-CoA | peroxisome | 1.3.3.6, 4.2.1.17 | (EHHADH and ACOX1) or (ECH1 and ACOX1) | 8295400, 14708889, 1444166
Formation of 3-hydroxy-sebacic acid | H2O + 3-hydroxy-sebacoyl-CoA => CoA + H+ + 3-hydroxy-sebacic acid | peroxisome | - | - | 8295400, 14708889, 1444166
Production of Dodecanedioyl Carnitine | L-carnitine + dodecanedioyl-CoA <=> CoA + Dodecanedioyl Carnitine | peroxisome | 2.3.1.137 | CROT | 15060085, 18264800, 20560540
Fatty Acid Beta Oxidation (C18:3->C16:3), Mitochondrial | CoA + FAD + H2O + linolenoyl-CoA + NAD+ => acetyl-CoA + FADH2 + H+ + NADH + 7,10,13-hexadecatrienoyl-CoA | mitochondria | - | HADHA and HADHB | 20195903, 20490924, 17143551
Fatty Acid Beta Oxidation (C16:3->C14:3), Mitochondrial | CoA + FAD + H2O + NAD+ + 7,10,13-hexadecatrienoyl-CoA => acetyl-CoA + FADH2 + H+ + NADH + 5,8,11-tetradecatrienoyl-CoA | mitochondria | - | HADHA and HADHB | 20195903, 20490924, 17143551
Hydrolysis of 7, 10, 13-Hexadecatrienoylcoa to 7, 10, 13-Hexadecatrienoic Acid | H2O + 7,10,13-hexadecatrienoyl-CoA => CoA + H+ + (Z,Z,Z)-7,10,13-hexadecatrienoic acid | mitochondria | 3.1.2.2 | ACOT7 or ACOT8 or ACOT13 or ACOT2 | 11755680
Fatty Acid Beta Oxidation (C18:4->C16:4), Peroxisomal | (6Z,9Z,12Z,15Z)-octadecatetraenoyl-CoA + CoA + FAD + H2O + NAD+ => acetyl-CoA + FADH2 + H+ + NADH + 4,7,10,13-hexadecatetraenoyl-CoA | peroxisome | - | ACAA1 and HADHA | 20558530
Fatty Acid Beta Oxidation (C16:4->C16:5), Peroxisomal | FAD + 4,7,10,13-hexadecatetraenoyl-CoA => FADH2 + 2,4,7,10,13-hexadecapentaenoyl-CoA | peroxisome | 1.3.3.6 | ACOX1 | 18536048, 17458872
Fatty Acid Beta Oxidation (C16:5->C16:4), Peroxisomal | H+ + NADPH + 2,4,7,10,13-hexadecapentaenoyl-CoA => NADP+ + 3,7,10,13-hexadecatetraenoyl-CoA | peroxisome | 1.3.1.124 | DECR2 | 11514237
Isomerization (C16:4), Peroxisomal | 3,7,10,13-hexadecatetraenoyl-CoA => 2,7,10,13-hexadecatetraenoyl-CoA | peroxisome | - | EHHADH or ECI2 | 1495956, 2303409, 10419495, 3582650
Fatty Acid Beta Oxidation (C16:4->C14:3), Peroxisomal | CoA + H2O + NAD+ + 2,7,10,13-hexadecatetraenoyl-CoA => acetyl-CoA + H+ + NADH + 5,8,11-tetradecatrienoyl-CoA | peroxisome | - | ACAA1 and HADHA | 7876265, 20558530
Fatty Acid Beta Oxidation (C14:3->C12:3), Peroxisomal | CoA + FAD + H2O + NAD+ + 5,8,11-tetradecatrienoyl-CoA => acetyl-CoA + FADH2 + H+ + NADH + 3,6,9-dodecatrienoyl-CoA | peroxisome | - | ACAA1 and HADHA | 20558530
Isomerization (C12:3), Peroxisomal | 3,6,9-dodecatrienoyl-CoA => 2,6,9-dodecatrienoyl-CoA | peroxisome | - | EHHADH or ECI2 | 1495956, 2303409, 10419495, 3582650
Fatty Acid Beta Oxidation (C12:3->C10:2), Peroxisomal | CoA + H2O + NAD+ + 2,6,9-dodecatrienoyl-CoA => acetyl-CoA + H+ + NADH + 4,7-decadienoyl-CoA | peroxisome | - | ACAA1 and HADHA | 20558530, 20064629
Fatty Acid Beta Oxidation (C10:2->C10:3), Peroxisomal | FAD + 4,7-decadienoyl-CoA => FADH2 + 2,4,7-decatrienoyl-CoA | peroxisome | 1.3.3.6 | ACOX1 | 18536048, 17458872
Fatty Acid Beta Oxidation (C10:3->C10:2), Peroxisomal | H+ + NADPH + 2,4,7-decatrienoyl-CoA => NADP+ + 3,7-decadienoyl-CoA | peroxisome | 1.3.1.124 | DECR2 | 11514237
Isomerization (C10:2), Peroxisomal | 3,7-decadienoyl-CoA => 2,7-decadienoyl-CoA | peroxisome | - | EHHADH or ECI2 | 1495956, 2303409, 10419495, 3582650
Fatty Acid Beta Oxidation (C10:2->C8:1), Peroxisomal | CoA + H2O + NAD+ + 2,7-decadienoyl-CoA => acetyl-CoA + H+ + NADH + 5-octenoyl-CoA | peroxisome | - | ACAA1 and HADHA | 20558530
Fatty Acid Beta Oxidation (C8:1->C6:1), Peroxisomal | CoA + FAD + H2O + NAD+ + 5-octenoyl-CoA => acetyl-CoA + FADH2 + H+ + NADH + 3-hexenoyl-CoA | peroxisome | - | ACAA1 and HADHA | 20558530
Isomerization (C6:1), Peroxisomal | 3-hexenoyl-CoA => (2E)-hexenoyl-CoA | peroxisome | - | EHHADH or ECI2 | 1495956, 2303409, 10419495, 3582650
(S)-Hydroxyhexanoyl-CoA hydro-lyase | (2E)-hexenoyl-CoA + H2O => (S)-hydroxyhexanoyl-CoA | peroxisome | 4.2.1.17 | HADHA and HADHB | 8012501, 8188243, 13295248
Fatty Acid Beta Oxidation (C6:1->C4:0), Peroxisomal | (2E)-hexenoyl-CoA + CoA + H2O + NAD+ => acetyl-CoA + butyryl-CoA + H+ + NADH | peroxisome | - | ACAA1 and HADHA | 20064629
Fatty Acid Beta Oxidation (C22:5->C22:6), Mitochondrial | (4Z,7Z,10Z,13Z,16Z)-docosapentaenoyl-CoA + FAD => FADH2 + 2,4,7,10,13,16-docosahexenoyl-CoA | mitochondria | 1.3.8.- | ACADVL | 17374501
Fatty Acid Beta Oxidation (C22:6->C22:5), Mitochondrial | H+ + NADPH + 2,4,7,10,13,16-docosahexenoyl-CoA => NADP+ + 3,7,10,13,16-docosapentenoyl-CoA | mitochondria | 1.3.1.124 | DECR1 | 7818482
Isomerization (C22:5), Mitochondrial | 3,7,10,13,16-docosapentenoyl-CoA => 2,7,10,13,16-docosapentenoyl-CoA | mitochondria | 5.3.3.8 | ECI1 | 15351645
Fatty Acid Beta Oxidation (C22:5->C20:4), Mitochondrial | CoA + H2O + NAD+ + 2,7,10,13,16-docosapentenoyl-CoA => acetyl-CoA + H+ + NADH + 5,8,11,14-eicosatetraenoyl-CoA | mitochondria | - | HADHA and HADHB | 20195903, 20490924, 17143551
Fatty Acid Beta Oxidation (C20:4->C18:4), Mitochondrial | CoA + FAD + H2O + NAD+ + 5,8,11,14-eicosatetraenoyl-CoA => acetyl-CoA + FADH2 + H+ + NADH + 3,6,9,12-octadecatetraenoyl-CoA | mitochondria | - | HADHA and HADHB | 20195903, 20490924, 17143551
Isomerization of (C18:4), Mitochondrial | 3,6,9,12-octadecatetraenoyl-CoA => 2,6,9,12-octadecatetraenoyl-CoA | mitochondria | 5.3.3.8 | ECI1 | 15351645
Fatty Acid Beta Oxidation (C18:4->C16:3), Mitochondrial | CoA + H2O + NAD+ + 2,6,9,12-octadecatetraenoyl-CoA => (4Z,7Z,10Z)-hexadecatrienoyl-CoA + acetyl-CoA + H+ + NADH | mitochondria | - | HADHA and HADHB | 20195903, 20490924, 17143551
medium-chain acyl-CoA dehydrogenase ((4Z,7Z,10Z)-hexadecatrienoyl-CoA) | (4Z,7Z,10Z)-hexadecatrienoyl-CoA + O2 => (2E,4Z,7Z,10Z)-hexadecatetraenoyl-CoA + H2O2 | mitochondria | 1.3.8.7, 1.3.8.8, 1.3.8.9, 1.3.99.- | ACADVL or ACADL or ACADM or ACAD9 | 10407780, 7775433
2,4-dienoyl-CoA reductase ((2E,4Z,7Z,10Z)-hexadecatetraenoyl-CoA) | (2E,4Z,7Z,10Z)-hexadecatetraenoyl-CoA + H+ + NADPH <=> (3Z,7Z,10Z)-hexadecatrienoyl-CoA + NADP+ | mitochondria | 1.3.1.34 | DECR1 | 10407780, 7775433
Delta(3)-Delta(2)-enoyl-CoA isomerase ((3Z,7Z,10Z)-hexadecatrienoyl-CoA) | (3Z,7Z,10Z)-hexadecatrienoyl-CoA => trans,cis,cis-2,7,10-hexadecatrienoyl-CoA | mitochondria | 5.3.3.8 | ECI1 or ECI2 | 10407780, 7775433
Fatty Acid Beta Oxidation (C22:5->C22:6), Peroxisomal | (4Z,7Z,10Z,13Z,16Z)-docosapentaenoyl-CoA + FAD => FADH2 + 2,4,7,10,13,16-docosahexenoyl-CoA | peroxisome | 1.3.3.6 | ACOX1 | 18536048, 17458872
Fatty Acid Beta Oxidation (C22:6->C22:5), Peroxisomal | H+ + NADPH + 2,4,7,10,13,16-docosahexenoyl-CoA => NADP+ + 3,7,10,13,16-docosapentenoyl-CoA | peroxisome | 1.3.1.124 | DECR2 | 11514237
Isomerization (C22:5), Peroxisomal | 3,7,10,13,16-docosapentenoyl-CoA => 2,7,10,13,16-docosapentenoyl-CoA | peroxisome | - | EHHADH or ECI2 | 1495956, 2303409, 10419495, 3582650
Fatty Acid Beta Oxidation (C22:5->C20:4), Peroxisomal | CoA + H2O + NAD+ + 2,7,10,13,16-docosapentenoyl-CoA => acetyl-CoA + H+ + NADH + 5,8,11,14-eicosatetraenoyl-CoA | peroxisome | - | ACAA1 and HADHA | 20064629
Fatty Acid Beta Oxidation (C20:4->C20:5), Peroxisomal | FAD + 5,8,11,14-eicosatetraenoyl-CoA => FADH2 + 2,5,8,11,14-eicosapentaenoyl-CoA | peroxisome | 1.3.3.6 | ACOX1 | 18536048, 17458872
Fatty Acid Beta Oxidation (C20:5->C18:4), Peroxisomal | CoA + H2O + NAD+ + 2,5,8,11,14-eicosapentaenoyl-CoA => acetyl-CoA + H+ + NADH + 3,6,9,12-octadecatetraenoyl-CoA | peroxisome | - | ACAA1 and HADHA | 20064629
Isomerization (C18:4), Peroxisomal | 3,6,9,12-octadecatetraenoyl-CoA => 2,6,9,12-octadecatetraenoyl-CoA | peroxisome | - | EHHADH or ECI2 | 1495956, 2303409, 10419495, 3582650
Fatty Acid Beta Oxidation (C18:4->C16:3), Peroxisomal | CoA + H2O + NAD+ + 2,6,9,12-octadecatetraenoyl-CoA => acetyl-CoA + H+ + NADH + 4,7,10-hexadecatrienoyl-CoA | peroxisome | - | ACAA1 and HADHA | 20064629
Fatty Acid Beta Oxidation (C16:3->C16:4), Peroxisomal | FAD + 4,7,10-hexadecatrienoyl-CoA => FADH2 + 2,4,7,10-hexadecatetraenoyl-CoA | peroxisome | 1.3.3.6 | ACOX1 | 18536048, 17458872
Fatty Acid Beta Oxidation (C16:4->C16:3), Peroxisomal | H+ + NADPH + 2,4,7,10-hexadecatetraenoyl-CoA => NADP+ + 3,7,10-hexadecatrienoyl-CoA | peroxisome | 1.3.1.124 | DECR2 | 11514237
Isomerization (C16:3), Peroxisomal | 3,7,10-hexadecatrienoyl-CoA => 2,7,10-hexadecatrienoyl-CoA | peroxisome | - | EHHADH or ECI2 | 1495956, 2303409, 10419495, 3582650
Fatty Acid Beta Oxidation (C16:3->C14:2), Peroxisomal | CoA + H2O + NAD+ + 2,7,10-hexadecatrienoyl-CoA => acetyl-CoA + H+ + NADH + 5,8-tetradecadienoyl-CoA | peroxisome | - | ACAA1 and HADHA | 20558530
Fatty Acid Beta Oxidation (C14:2->C12:2), Peroxisomal | CoA + FAD + H2O + NAD+ + 5,8-tetradecadienoyl-CoA => acetyl-CoA + FADH2 + H+ + NADH + 3,6-dodecadienoyl-CoA | peroxisome | - | ACAA1 and HADHA | 20558530
Isomerization (C12:2), Peroxisomal | 3,6-dodecadienoyl-CoA => 2,6-dodecadienoyl-CoA | peroxisome | - | EHHADH or ECI2 | 1495956, 2303409, 10419495, 3582650
Fatty Acid Beta Oxidation (C12:2->C10:1), Peroxisomal | CoA + H2O + NAD+ + 2,6-dodecadienoyl-CoA => 4-cis-decenoyl-CoA + acetyl-CoA + H+ + NADH | peroxisome | - | ACAA1 and HADHA | 20558530
long-chain-acyl-CoA dehydrogenase (4-cis-decenoyl-CoA) | 4-cis-decenoyl-CoA + FAD => 2-trans-4-cis-decadienoyl-CoA + FADH2 | peroxisome | 1.3.8.8 | ACOX3 or ACOX1 | 10407780, 11356167, 8973539, 18536048, 17458872
Fatty Acid Beta Oxidation (C10:2->C10:1), Peroxisomal | 2-trans-4-cis-decadienoyl-CoA + H+ + NADPH => NADP+ + trans-3-decenoyl-CoA | peroxisome | 1.3.1.124 | DECR2 | 11514237
Fatty Acid Beta Oxidation (C22:6->C22:7), Mitochondrial | (4Z,7Z,10Z,13Z,16Z,19Z)-docosahexaenoyl-CoA + FAD => FADH2 + 2,4,7,10,13,16,19-docosaheptenoyl-CoA | mitochondria | 1.3.8.- | ACADVL | 17374501
Fatty Acid Beta Oxidation (C22:7->C22:6), Mitochondrial | H+ + NADPH + 2,4,7,10,13,16,19-docosaheptenoyl-CoA => NADP+ + 3,7,10,13,16,19-docosahexenoyl-CoA | mitochondria | 1.3.1.124 | DECR1 | 7818482
Isomerization (C22:6), Mitochondrial | 3,7,10,13,16,19-docosahexenoyl-CoA => 2,7,10,13,16,19-docosahexenoyl-CoA | mitochondria | 5.3.3.8 | ECI1 | 15351645
Fatty Acid Beta Oxidation (C22:6->C20:5), Mitochondrial | CoA + H2O + NAD+ + 2,7,10,13,16,19-docosahexenoyl-CoA => acetyl-CoA + H+ + NADH + 5,8,11,14,17-eicosapentenoyl-CoA | mitochondria | - | HADHA and HADHB | 20195903, 20490924, 17143551
Fatty Acid Beta Oxidation (C20:5->C18:5), Mitochondrial | CoA + FAD + H2O + NAD+ + 5,8,11,14,17-eicosapentenoyl-CoA => acetyl-CoA + FADH2 + H+ + NADH + 3,6,9,12,15-octadecapentenoyl-CoA | mitochondria | - | HADHA and HADHB | 20195903, 20490924, 17143551
Isomerization (C18:5), Mitochondrial | 3,6,9,12,15-octadecapentenoyl-CoA => 2,6,9,12,15-octadecapentenoyl-CoA | mitochondria | 5.3.3.8 | ECI1 | 15351645
Fatty Acid Beta Oxidation (C18:5->C16:4), Mitochondrial | CoA + H2O + NAD+ + 2,6,9,12,15-octadecapentenoyl-CoA => acetyl-CoA + H+ + NADH + 4,7,10,13-hexadecatetraenoyl-CoA | mitochondria | - | HADHA and HADHB | 20195903, 20490924, 17143551
acyl-CoA thioesterase | H2O + 5,8,11,14,17-eicosapentenoyl-CoA => CoA + H+ + 5,8,11,14,17-eicosapentenoic acid | mitochondria | 3.1.2.2 | ACOT7 or ACOT8 or ACOT13 or ACOT2 | 11755680
Fatty Acid Beta Oxidation (C24:1->C22:1), Peroxisomal | (15Z)-tetracosenoyl-CoA + CoA + FAD + H2O + NAD+ => acetyl-CoA + FADH2 + H+ + NADH + 13-docosenoyl-CoA | peroxisome | - | ACAA1 and HADHA | 20626744
Fatty Acid Beta Oxidation (C22:1->C20:1), Peroxisomal | CoA + FAD + H2O + NAD+ + 13-docosenoyl-CoA => acetyl-CoA + FADH2 + H+ + NADH + 11-eicosenoyl-CoA | peroxisome | - | ACAA1 and HADHA | 20626744
Fatty Acid Beta Xoidation (C20:1->C18:1), Peroxisomal | CoA + FAD + H2O + NAD+ + 11-eicosenoyl-CoA => acetyl-CoA + FADH2 + H+ + NADH + 9-octadecenoyl-CoA | peroxisome | - | ACAA1 and HADHA | 20626744, 3821403
Fatty Acid Beta Xoidation (C18:1->C16:1), Peroxisomal | CoA + FAD + H2O + NAD+ + 9-octadecenoyl-CoA => 7-hexadecenoyl-CoA + acetyl-CoA + FADH2 + H+ + NADH | peroxisome | - | ACAA1 and HADHA | 10709653, 11296696, 11330072, 16766224, 3821403
Fatty Acid Beta Oxidation (C24->C22), Peroxisomal | CoA + FAD + H2O + NAD+ + tetracosanoyl-CoA => acetyl-CoA + docosanoyl-CoA + FADH2 + H+ + NADH | peroxisome | - | ACAA1 and HADHA | 2117919
Fatty Acid Beta Oxidation (C5->C5Oh), Mitochondrial | 3-methylcrotonyl-CoA + H2O => 3-hydroxyisovaleryl-CoA | mitochondria | 4.2.1.- | AUH | 8582058
Transport of 3-Hydroxyisovalerylcoa from Mitochondria into the Cytosol | 3-hydroxyisovaleryl-CoA [mitochondria] <=> 3-hydroxyisovaleryl-CoA [cytosol] | several | - | DBI | 20511713, 11859412, 16908521, 8001684
Fatty Acid Beta Oxidation (C9Br->C7Br), Mitochondrial | CoA + FAD + H2O + NAD+ + 4,8-dimethylnonanoyl-CoA => acetyl-CoA + FADH2 + H+ + NADH + 2,6-dimethyl heptanoyl-CoA | mitochondria | - | - | 9469587, 9714723, 11591435
Fatty Acid Beta Oxidation Trans (C18:2->C16:2), Mitochondrial | (6Z,9Z)-octadecadienoyl-CoA + CoA + FAD + H2O + NAD+ => acetyl-CoA + FADH2 + H+ + NADH + trans7,10-hexadecadienoyl-CoA | mitochondria | - | HADHA and HADHB | 20195903, 20490924, 17143551
Fatty Acid Beta Oxidation (C16:2->C16:2Oh), Mitochondrial | FAD + H2O + trans7,10-hexadecadienoyl-CoA => FADH2 + 3-hydroxy trans7,10-hexadecadienoyl-CoA | mitochondria | - | HADHA and HADHB | 21281499
diazepam binding inhibitor, acyl-CoA binding protein | 3-hydroxy trans7,10-hexadecadienoyl-CoA [mitochondria] <=> 3-hydroxy trans7,10-hexadecadienoyl-CoA [cytosol] | several | - | DBI | 20511713, 11859412, 16908521, 8001684
Fatty Acid Beta Oxidation Trans (C16:2->C14:2), Mitochondrial | CoA + FAD + H2O + NAD+ + trans7,10-hexadecadienoyl-CoA => acetyl-CoA + FADH2 + H+ + NADH + trans5,8tetradecadienoyl-CoA | mitochondria | - | HADHA and HADHB | 20195903, 20490924, 17143551
Fatty Acid Beta Oxidation (C14:2->C14:2Oh), Mitochondrial | FAD + H2O + trans5,8tetradecadienoyl-CoA => FADH2 + 3-hydroxy trans5,8tetradecadienoyl-CoA | mitochondria | - | HADHA and HADHB | 21281499
diazepam binding inhibitor, acyl-CoA binding protein | 3-hydroxy trans5,8tetradecadienoyl-CoA [mitochondria] <=> 3-hydroxy trans5,8tetradecadienoyl-CoA [cytosol] | several | - | DBI | 20511713, 11859412, 16908521, 8001684
Fatty Acid Beta Oxidation Trans (C14:2->C12:2), Mitochondrial | CoA + FAD + H2O + NAD+ + trans5,8tetradecadienoyl-CoA => acetyl-CoA + FADH2 + H+ + NADH + trans3,6dodecadienoyl-CoA | mitochondria | - | HADHA and HADHB | 20195903, 20490924, 17143551
Isomerization Trans (C12:2), Mitochondrial | trans3,6dodecadienoyl-CoA => trans2,6dodecadienoyl-CoA | mitochondria | 5.3.3.8 | ECI1 | 15351645
Fatty Acid Beta Oxidation Trans (C12:2->C10:1), Mitochondrial | CoA + H2O + NAD+ + trans2,6dodecadienoyl-CoA => acetyl-CoA + H+ + NADH + trans4decenoyl-CoA | mitochondria | - | ECHS1 or (ACAT1 and HADH) | 20195903, 20490924, 17143551
Fatty Acid Beta Oxidation Trans (C10:1->C10:2), Mitochondrial | FAD + trans4decenoyl-CoA => FADH2 + cis2trans4decadienoyl-CoA | mitochondria | 1.3.8.7 | ACADM | 15337167
Fatty Acid Beta Oxidation Trans (C10:2->C10:1), Mitochondrial | H+ + NADPH + cis2trans4decadienoyl-CoA => NADP+ + trans-3-decenoyl-CoA | mitochondria | 1.3.1.124 | DECR1 | 7818482
Hydrolysis of Trans7, 10-Hexadecadienoylcoa to 7Z, 10Z-Hexadecadienoic Acid | H2O + trans7,10-hexadecadienoyl-CoA => CoA + H+ + 7Z,10Z-hexadecadienoic acid | mitochondria | 3.1.2.2 | ACOT7 or ACOT8 or ACOT13 or ACOT2 | 11755680
transport of glutaryl-CoA from mitochondria into cytosol | glutaryl-CoA [mitochondria] <=> glutaryl-CoA [cytosol] | several | - | DBI | 20511713, 11859412, 16908521, 8001684
transport of isovaleryl-CoA from mitochondria into cytosol | isovaleryl-CoA [mitochondria] => isovaleryl-CoA [cytosol] | several | - | DBI | 20511713, 11859412, 16908521, 8001684
Activation of Succinate | ATP + CoA + succinate => AMP + PPi + succinyl-CoA | cytosol | - | - | 16103133
transport of formaldehyde (cytosol to lysosome) | formaldehyde [cytosol] <=> formaldehyde [lysosome] | several | - | - | -
transport of formaldehyde (cytosol to mitochondria) | formaldehyde [cytosol] <=> formaldehyde [mitochondria] | several | - | - | -
acylcoa hydrolase, cis, cis-11, 14-eicosadienoyl-CoA | (11Z,14Z)-eicosadienoyl-CoA + H2O => CoA + H+ + cis,cis-11,14-eicosadienoic acid | cytosol | 3.1.2.2 | - | -
Hydrolysis of tetradecadienoyl-CoA to Cis-5, 8-Tetradecadienoic Acid | H2O + tetradecadienoyl-CoA => CoA + H+ + cia-5,8, tetradecadienoic acid | cytosol | 3.1.2.2 | - | -
Transport of Malonyl Carnitine | malonyl-carnitine [extracellular] <=> malonyl-carnitine [cytosol] | several | - | - | 19720082
Transport of Butyryl Carnitine | O-butanoylcarnitine [extracellular] <=> O-butanoylcarnitine [cytosol] | several | 1.1.1.62 | - | 19720082
Transport of Octanoyl Carnitine | L-octanoylcarnitine [extracellular] <=> L-octanoylcarnitine [cytosol] | several | - | - | 19720082
Transport of Lauroyl Carnitine | dodecanoylcarnitine [extracellular] <=> dodecanoylcarnitine [cytosol] | several | - | - | 12828998, 20026021, 21463612, 9498103
hydrolysis of fatty acyl-CoA (14:1) | H2O + tetradecenoyl-CoA (N-C14:1) => (9E)-tetradecenoic acid + CoA + H+ | cytosol | 3.1.2.2 | ACOT1 | -
Hexanoyl-CoA hydrolase | H2O + hexanoyl-CoA => CoA + H+ + hexanoic acid | cytosol | 3.1.2.2 | ACOT12 | 8371066
Formation of 5-Hydroxy-Hexanoate | H+ + hexanoic acid + NADPH + O2 => H2O + NADP+ + 5-hydroxyhexanoic acid | cytosol | - | - | 8371066
Formation of 7-Hydroxy-Octanoate | H+ + NADPH + O2 + octanoic acid => H2O + NADP+ + 7-Hydroxy-Octanoate | cytosol | - | - | 8799296, 2094705
Formation of Ethylmalonyl Coa | butyryl-CoA + CO2 => H+ + ethylmalonyl-CoA | cytosol | - | - | 500826, 8283379, 22133302, 8725270
Formation of ethylmalonic acid | H2O + ethylmalonyl-CoA => CoA + H+ + ethylmalonic acid | cytosol | - | - | 500826, 8283379, 22133302, 8725270
Formation of Methyl-Succinyl Coa | ethylmalonyl-CoA => methyl-succinyl-CoA | cytosol | 1.1.1.27 | - | 8799296, 2094705
Formation of Methyl-Succinate | H2O + methyl-succinyl-CoA => CoA + H+ + Methyl-Succinate | cytosol | - | - | 8799296, 2094705
acyl-CoA thioesterase (trans,cis,cis-2,11,14...) | H2O + trans,cis,cis-2,11,14-eicosatrienoyl-CoA => CoA + H+ + trans,cis,cis-2,11,14-eicosatrienoic acid | cytosol | 3.1.2.2 | ACOT7 or ACOT13 or ACOT11 or ACOT1 | 11755680
long-chain-fatty-acid-CoA ligase (EPA) | ATP + CoA + EPA => (5Z,8Z,11Z,14Z,17Z)-eicosapentaenoyl-CoA + AMP + PPi | cytosol | 6.2.1.3 | ACSL4 or ACSBG1 or ACSL3 or ACSBG2 or SLC27A2 or ACSL1 or ACSL6 or ACSL5 | 10479480, 9784915, 10479480, 9784915
(5Z,8Z,11Z,14Z,17Z)-eicosapentaenoyl-CoA hydrolase | (5Z,8Z,11Z,14Z,17Z)-eicosapentaenoyl-CoA + H2O => CoA + EPA + H+ | cytosol | 3.1.2.2 | ACOT1 or BAAT or ACOT6 | -
ELOVL fatty acid elongase | (5Z,8Z,11Z,14Z,17Z)-eicosapentaenoyl-CoA + H+ + malonyl-CoA => 3-oxo-docosa-7,10,13,16,19-all-cis-pentaenoyl-CoA + CO2 + CoA | cytosol | 2.3.1.199 | ELOVL5 or ELOVL1 or ELOVL4 or ELOVL3 or ELOVL7 or ELOVL6 or ELOVL2 | 10970790, 10970790
long-chain-fatty-acid-CoA ligase (DHA) | ATP + CoA + DHA => (4Z,7Z,10Z,13Z,16Z,19Z)-docosahexaenoyl-CoA + AMP + PPi | cytosol | 6.2.1.3 | ACSL4 or ACSBG1 or ACSL3 or ACSBG2 or SLC27A2 or ACSL1 or ACSL6 or ACSL5 | -
(4Z,7Z,10Z,13Z,16Z,19Z)-docosahexaenoyl-CoA hydrolase | (4Z,7Z,10Z,13Z,16Z,19Z)-docosahexaenoyl-CoA + H2O => CoA + DHA + H+ | cytosol | 3.1.2.2 | BAAT or ACOT6 | -
long-chain-fatty-acid-CoA ligase ((6Z,9Z,12Z,15Z,18Z)-TPA) | (6Z,9Z,12Z,15Z,18Z)-TPA + ATP + CoA => (6Z,9Z,12Z,15Z,18Z)-tetracosapentaenoyl-CoA + AMP + PPi | cytosol | 6.2.1.3 | ACSL4 or ACSBG1 or ACSL3 or ACSBG2 or SLC27A2 or ACSL1 or ACSL6 or ACSL5 | 10479480, 9784915, 10479480, 9784915
(6Z,9Z,12Z,15Z,18Z)-tetracosapentaenoyl-CoA hydrolase | (6Z,9Z,12Z,15Z,18Z)-tetracosapentaenoyl-CoA + H2O => (6Z,9Z,12Z,15Z,18Z)-TPA + CoA + H+ | cytosol | 3.1.2.2 | BAAT or ACOT6 | -